One subsystem of AGORA2 Escherichia coli H30, a genome-scale metabolic model of Escherichia coli H30, version 2.01: 5 reactions and 6 genes.

1. 6-phospho-3-hexuloisomerase, EC 5.3.1.27
   D-arabino-6-Phospho-hex-3-ulose <=> D-Fructose 6-phosphate  (cytosol)
   Genes: ECH30_RS0117060 or WP_001149589.1

2. alpha,beta-Dihydroxyethyl-TPP:formaldehyde glycolaldehydetransferase
   alpha,beta-Dihydroxyethyl-ThDP + formaldehyde <=> glycerone + H+ + Thiamine diphosphate  (cytosol)
   Genes: WP_000006821.1

3. D-Xylulose-5-phosphate:formaldehyde glycolaldehydetransferase
   formaldehyde + D-xylulose 5-phosphate(2-) <=> glycerone + Glyceraldehyde 3-phosphate  (cytosol)
   Genes: WP_000006821.1

4. formaldehyde dehydrogenase, EC 1.1.1, 1.1.1.284
   hydroxymethylglutathione + NAD+ <=> S-formylglutathionate(1-) + H+ + NADH  (cytosol)
   Genes: WP_000842102.1 or ECH30_RS0110290

5. S-(hydroxymethyl)glutathione:NADP+ oxidoreductase, EC 1.1.1.284
   S-(hydroxymethyl)glutathione(1-) + NADP+ <=> S-formylglutathionate(1-) + H+ + NADPH  (cytosol)
   Genes: WP_000646142.1 or (WP_000842102.1 or ECH30_RS0110290)

Genes: ECH30_RS0117060, WP_001149589.1, WP_000006821.1, WP_000842102.1, ECH30_RS0110290, WP_000646142.1

Subsystem: Methane metabolism